# Metabolic pathways - Paramormyrops kingsleyae (part 3 of 14)
KEGG pathway pki01100
Organism: Paramormyrops kingsleyae (Eukaryotes > Animals > Fishes > other Teleostei)
The steps and any description are KEGG's general ones. This genome's genes are matched to them by orthology.

[Gluconeogenesis, oxaloacetate => fructose-6P (module M00003, complete in this genome)]
3. 2-Phospho-D-glycerate <=> 3-Phospho-D-glycerate. Reaction R01518 (pgam2, 111848316, 111850339, 111843107, 111854613), as in step 8 of module M00001.
4. 3-Phospho-D-glycerate <=> 3-Phospho-D-glyceroyl phosphate. Reaction R01512 (pgk1), as in step 7 of module M00001.
5. 3-Phospho-D-glyceroyl phosphate <=> D-Glyceraldehyde 3-phosphate. Reaction R01061 (gapdh, gapdhs), as in step 6 of module M00001.
6. D-Glyceraldehyde 3-phosphate <=> Glycerone phosphate. Reaction R01015 (tpi1b), as in step 5 of module M00001.
7. Glycerone phosphate + D-Glyceraldehyde 3-phosphate <=> D-Fructose 1,6-bisphosphate. Reaction R01068 (aldocb, 111833758, 111835819, aldob, aldoca), as in step 4 of module M00001.
8. D-Fructose 1,6-bisphosphate <=> D-Fructose 6-phosphate. D-Fructose 1,6-bisphosphate + H2O <=> D-Fructose 6-phosphate + Orthophosphate (R00762, EC 3.1.3.11). Catalysed by fructose-1,6-bisphosphatase I: 111847095, fbp2 (111848550).

[Glucuronate pathway (uronate pathway) (module M00014, complete in this genome)]
1. UDP-glucose <=> UDP-glucuronate. UDP-glucose + H2O + 2 NAD+ <=> UDP-glucuronate + 2 NADH + 2 H+ (R00286, EC 1.1.1.22). Catalysed by UDPglucose 6-dehydrogenase: 111853025, ugdh (111853079).
2. UDP-glucuronate <=> beta-D-Glucuronoside. UDP-glucuronate + ROH <=> UDP + beta-D-Glucuronoside (R01383, EC 2.4.1.17). Catalysed by glucuronosyltransferase: 111839405, 111839406, 111839733, 111841104, 111841106, 111858344.
3. beta-D-Glucuronoside <=> D-Glucuronate. H2O + beta-D-Glucuronoside <=> D-Glucuronate + Alcohol (R01478, EC 3.2.1.31). Catalysed by beta-glucuronidase: gusb (111854711); klotho: kl (111852157).
4. D-Glucuronate <=> L-Gulonate. L-Gulonate + NADP+ <=> D-Glucuronate + NADPH + H+ (R01481, EC 1.1.1.2). Catalysed by alcohol dehydrogenase (NADP+): akr1a1b (111834770), akr1a1a (111856600).
5. L-Gulonate <=> 3-Dehydro-L-gulonate. L-Gulonate + NAD+ <=> 3-Dehydro-L-gulonate + NADH + H+ (R02640, EC 1.1.1.45). Catalysed by L-gulonate 3-dehydrogenase: cryl1 (111860704).
6. 3-Dehydro-L-gulonate <=> L-Xylulose. 3-Dehydro-L-gulonate <=> L-Xylulose + CO2 (R01905, EC 4.1.1.34). Catalysed by dehydro-L-gulonate decarboxylase: bkgd (111854765).
7. L-Xylulose <=> Xylitol. Xylitol + NADP+ <=> L-Xylulose + NADPH + H+ (R01904, EC 1.1.1.10). Catalysed by L-xylulose reductase: dcxr (111848440).
8. Xylitol <=> D-Xylulose. Xylitol + NAD+ <=> D-Xylulose + NADH + H+ (R01896, EC 1.1.1.14). Catalysed by L-iditol 2-dehydrogenase: sord (111835099).
9. D-Xylulose <=> D-Xylulose 5-phosphate. ATP + D-Xylulose <=> ADP + D-Xylulose 5-phosphate (R01639, EC 2.7.1.17). Catalysed by xylulokinase: xylb (111850160).

[N-glycan biosynthesis, complex type (module M00075, complete in this genome)]
1. (GlcNAc)3 (Man)5 (Asn)1 <=> (GlcNAc)3 (Man)3 (Asn)1. G00013 + 2 H2O <=> G00014 + 2 alpha-D-Mannose (R05984, EC 3.2.1.114). Catalysed by alpha-mannosidase II: man2a1 (111835779), man2a2 (111845078).
2. (GlcNAc)3 (Man)3 (Asn)1 <=> (GlcNAc)4 (Man)3 (Asn)1. UDP-N-acetyl-D-glucosamine + G00014 <=> UDP + G00015 (R05985, EC 2.4.1.143). Catalysed by alpha-1,6-mannosyl-glycoprotein beta-1,2-N-acetylglucosaminyltransferase: mgat2 (111852433), 111858011.
3. (GlcNAc)4 (Man)3 (Asn)1 <=> (GlcNAc)5 (Man)3 (Asn)1. UDP-N-acetyl-D-glucosamine + G00015 <=> UDP + G00019 (R05986, EC 2.4.1.144). Catalysed by beta-1,4-mannosyl-glycoprotein beta-1,4-N-acetylglucosaminyltransferase: mgat3 (111835978), mgat3b (111845193).
4. From the product of step 2: (GlcNAc)4 (Man)3 (Asn)1 <=> (GlcNAc)5 (Man)3 (Asn)1. UDP-N-acetyl-D-glucosamine + G00015 <=> UDP + G00020 (R05987, EC 2.4.1.145). Catalysed by alpha-1,3-mannosylglycoprotein beta-1,4-N-acetylglucosaminyltransferase A/B: 111843672, 111847306, mgat4a (111855100), mgat4b (111859866).
5. (GlcNAc)5 (Man)3 (Asn)1 <=> (GlcNAc)6 (Man)3 (Asn)1. UDP-N-acetyl-D-glucosamine + G00020 <=> UDP + G00021 (R05991, EC 2.4.1.155). Catalysed by alpha-1,3(6)-mannosylglycoprotein beta-1,6-N-acetyl-glucosaminyltransferase: mgat5 (111849087), 111849468; mannosyl alpha-1,6-glycoprotein beta-1,6-N-acetyl-glucosaminyltransferase, isozyme B: mgat5b (111847779).
6. (GlcNAc)6 (Man)3 (Asn)1 <=> (GlcNAc)7 (Man)3 (Asn)1. UDP-N-acetyl-D-glucosamine + G00021 <=> UDP + G00022 (R05992, EC 2.4.1.201). Catalysed by alpha-1,3-mannosylglycoprotein beta-1,4-N-acetylglucosaminyltransferase C: mgat4c (111835193), 111855285.
7. From the product of step 2: (GlcNAc)4 (Man)3 (Asn)1 <=> Core fucose. GDP-L-fucose + G00015 <=> GDP + Core fucose (R05988, EC 2.4.1.68). Catalysed by glycoprotein 6-alpha-L-fucosyltransferase: fut8b (111841181), fut8a (111850915).
8. Core fucose <=> (Gal)2 (GlcNAc)4 (LFuc)1 (Man)3 (Asn)1. 2 UDP-D-galactose + Core fucose <=> 2 UDP + G00017 (R05989, EC 2.4.1.38). Catalysed by beta-1,4-galactosyltransferase 1: b4galt1l (111848718); beta-1,4-galactosyltransferase 2: b4galt2 (111846077); beta-1,4-galactosyltransferase 3: 111838658, b4galt3 (111842288).
9. (Gal)2 (GlcNAc)4 (LFuc)1 (Man)3 (Asn)1 <=> DS 3. 2 CMP-N-acetylneuraminate + G00017 <=> 2 CMP + DS 3 (R05990, EC 2.4.3.1). Catalysed by beta-galactoside alpha-2,6-sialyltransferase (sialyltransferase 1): 111838084, 111849057, 111852948.

[Adenine ribonucleotide degradation, AMP => Urate (module M00958, complete in this genome)]
1. AMP <=> IMP. AMP + H2O <=> IMP + Ammonia (R00181, EC 3.5.4.6). Catalysed by AMP deaminase: ampd2b (111834303), 111840896, 111850535, ampd1 (111853911), 111855049.
2. IMP <=> Inosine. IMP + H2O <=> Inosine + Orthophosphate (R01126, EC 3.1.3.5). Catalysed by 5'-nucleotidase: nt5c1ba (111834415), 111836750, nt5c2 (111836896), nt5c2l1 (111849909), nt5c1aa (111854241), 111858463, 111859462, nt5m (111860595); 5'-nucleotidase: nt5e (111842973).
3. From the substrate of step 1: AMP <=> Adenosine. AMP + H2O <=> Adenosine + Orthophosphate (R00183, EC 3.1.3.5). Catalysed by 5'-nucleotidase: nt5c1ba, 111836750, nt5c2, nt5c2l1, nt5c1aa, 111858463, 111859462, nt5m; 5'-nucleotidase: nt5e.
4. Adenosine <=> Inosine. Adenosine + H2O <=> Inosine + Ammonia (R01560, EC 3.5.4.4). Catalysed by adenosine deaminase: ada (111855755); purine-nucleoside/S-methyl-5'-thioadenosine phosphorylase / adenosine deaminase: lacc1 (111852767); adenosine deaminase CECR1: 111857497, 111857503.
5. Inosine <=> Hypoxanthine. Inosine + Orthophosphate <=> Hypoxanthine + alpha-D-Ribose 1-phosphate (R01863, EC 2.4.2.1). Catalysed by purine-nucleoside phosphorylase: 111833155, 111846289, 111851837, pnp4a (111857211); purine-nucleoside/S-methyl-5'-thioadenosine phosphorylase / adenosine deaminase: lacc1.
6. Hypoxanthine <=> Xanthine. Hypoxanthine + NAD+ + H2O <=> Xanthine + NADH + H+ (R01768, EC 1.17.1.4). Catalysed by xanthine dehydrogenase/oxidase: xdh (111834729). Alternatively: Hypoxanthine + Oxygen + H2O <=> Xanthine + Hydrogen peroxide (R01769, EC 1.17.3.2). Catalysed by xanthine dehydrogenase/oxidase: xdh.
7. Xanthine <=> Urate. Xanthine + NAD+ + H2O <=> Urate + NADH + H+ (R02103, EC 1.17.1.4). Catalysed by xanthine dehydrogenase/oxidase: xdh. Alternatively: Xanthine + H2O + Oxygen <=> Urate + Hydrogen peroxide (R02107, EC 1.17.3.2). Catalysed by xanthine dehydrogenase/oxidase: xdh.

[Deoxyribonucleotide biosynthesis, ADP/GDP/CDP/UDP => dATP/dGTP/dCTP/dUTP (module M00053, complete in this genome)]
1. ADP <=> dADP. dADP + Thioredoxin disulfide + H2O <=> Thioredoxin + ADP (R02017, EC 1.17.4.1). Catalysed by ribonucleoside-diphosphate reductase subunit M1: rrm1 (111852165); ribonucleoside-diphosphate reductase subunit M2: rrm2b (111848258), rrm2 (111851171).
2. dADP <=> dATP. ATP + dADP <=> ADP + dATP (R01137, EC 2.7.4.6). Catalysed by nucleoside-diphosphate kinase: nme2a (111833193), 111836873, nme6 (111837775), 111841915, 111843268, nme7 (111856258); adenylate/nucleoside-diphosphate kinase: ak9 (111856424).
3. New starting compound: GDP <=> dGDP. dGDP + Thioredoxin disulfide + H2O <=> GDP + Thioredoxin (R02019, EC 1.17.4.1). Catalysed by ribonucleoside-diphosphate reductase subunit M1: rrm1; ribonucleoside-diphosphate reductase subunit M2: rrm2b, rrm2.
4. dGDP <=> dGTP. ATP + dGDP <=> ADP + dGTP (R01857, EC 2.7.4.6). Catalysed by nucleoside-diphosphate kinase: nme2a, 111836873, nme6, 111841915, 111843268, nme7; adenylate/nucleoside-diphosphate kinase: ak9.
5. New starting compound: CDP <=> dCDP. dCDP + Thioredoxin disulfide + H2O <=> Thioredoxin + CDP (R02024, EC 1.17.4.1). Catalysed by ribonucleoside-diphosphate reductase subunit M1: rrm1; ribonucleoside-diphosphate reductase subunit M2: rrm2b, rrm2.
6. dCDP <=> dCTP. ATP + dCDP <=> ADP + dCTP (R02326, EC 2.7.4.6). Catalysed by nucleoside-diphosphate kinase: nme2a, 111836873, nme6, 111841915, 111843268, nme7; adenylate/nucleoside-diphosphate kinase: ak9.
7. New starting compound: UDP <=> dUDP. dUDP + Thioredoxin disulfide + H2O <=> Thioredoxin + UDP (R02018, EC 1.17.4.1). Catalysed by ribonucleoside-diphosphate reductase subunit M1: rrm1; ribonucleoside-diphosphate reductase subunit M2: rrm2b, rrm2.
8. dUDP <=> dUTP. ATP + dUDP <=> ADP + dUTP (R02331, EC 2.7.4.6). Catalysed by nucleoside-diphosphate kinase: nme2a, 111836873, nme6, 111841915, 111843268, nme7; adenylate/nucleoside-diphosphate kinase: ak9.

[Heparan sulfate degradation (module M00078, complete in this genome)]
1. Heparan sulfate <=> (GlcA)2 (GlcN)1 (GlcNAc)1 (LIdoA)1 (S)4. Heparan sulfate + H2O <=> Heparan sulfate + G13034 (R07811, EC 3.2.1.166, 3.2.1.-). Catalysed by heparanase: hpse (111842231); heparanase 2: hpse2 (111849601).
2. (GlcA)2 (GlcN)1 (GlcNAc)1 (LIdoA)1 (S)4 <=> (GlcA)2 (GlcN)1 (GlcNAc)1 (LIdoA)1 (S)3. G13034 + H2O <=> G13035 + Sulfate (R07812, EC 3.1.6.13). Catalysed by iduronate 2-sulfatase: ids (111848144).
3. (GlcA)2 (GlcN)1 (GlcNAc)1 (LIdoA)1 (S)3 <=> (GlcA)2 (GlcN)1 (GlcNAc)1 (S)3. G13035 + H2O <=> G13036 + L-Iduronic acid (R07813, EC 3.2.1.76). Catalysed by L-iduronidase: idua (111856526).
4. (GlcA)2 (GlcN)1 (GlcNAc)1 (S)3 <=> (GlcA)2 (GlcN)1 (GlcNAc)1 (S)2. G13036 + H2O <=> G13037 + Sulfate (R07814, EC 3.10.1.1). Catalysed by N-sulfoglucosamine sulfohydrolase: sgsh (111846603).
5. (GlcA)2 (GlcN)1 (GlcNAc)1 (S)2 <=> (GlcA)2 (GlcNAc)2 (S)2. Acetyl-CoA + G13037 <=> CoA + G13038 (R07815, EC 2.3.1.78). Catalysed by heparan-alpha-glucosaminide N-acetyltransferase: 111848991, hgsnat (111853138).
6. (GlcA)2 (GlcNAc)2 (S)2 <=> (GlcA)2 (GlcNAc)1 (S)2. G13038 + H2O <=> G13039 + N-Acetyl-D-glucosamine (R07816, EC 3.2.1.50). Catalysed by alpha-N-acetylglucosaminidase: naglu (111842557).
7. (GlcA)2 (GlcNAc)1 (S)2 <=> (GlcA)2 (GlcNAc)1 (S)1. Reaction R07817. No gene is listed for this step.
8. (GlcA)2 (GlcNAc)1 (S)1 <=> (GlcA)1 (GlcNAc)1 (S)1. G13040 + H2O <=> G09660 + D-Glucuronate (R07818, EC 3.2.1.31). Catalysed by beta-glucuronidase: gusb.
9. (GlcA)1 (GlcNAc)1 (S)1 <=> (GlcA)1 (GlcNAc)1. G09660 + H2O <=> G02632 + Sulfate (R07819, EC 3.1.6.14). Catalysed by N-acetylglucosamine-6-sulfatase: gnsb (111849756), 111851442, gnsa (111859045).

[beta-Oxidation, peroxisome, VLCFA (module M00861, complete in this genome)]
1. (6Z,9Z,12Z,15Z,18Z,21Z)-Tetracosahexaenoyl-CoA => (2E,6Z,9Z,12Z,15Z,18Z,21Z)-Tetracosaheptaenoyl-CoA. (6Z,9Z,12Z,15Z,18Z,21Z)-Tetracosahexaenoyl-CoA + Oxygen <=> (2E,6Z,9Z,12Z,15Z,18Z,21Z)-Tetracosaheptaenoyl-CoA + Hydrogen peroxide (R07934, EC 1.3.3.6). Catalysed by acyl-CoA oxidase: acox3, acox1.
2. (2E,6Z,9Z,12Z,15Z,18Z,21Z)-Tetracosaheptaenoyl-CoA => (3R,6Z,9Z,12Z,15Z,18Z,21Z)-3-Hydroxytetracosahexaenoyl-CoA. (3R,6Z,9Z,12Z,15Z,18Z,21Z)-3-Hydroxytetracosahexaenoyl-CoA <=> (2E,6Z,9Z,12Z,15Z,18Z,21Z)-Tetracosaheptaenoyl-CoA + H2O (R07935, EC 4.2.1.119). Catalysed by (3R)-3-hydroxyacyl-CoA dehydrogenase / 3a,7a,12a-trihydroxy-5b-cholest-24-enoyl-CoA hydratase / enoyl-CoA hydratase 2: hsd17b4 (111856620).
3. (3R,6Z,9Z,12Z,15Z,18Z,21Z)-3-Hydroxytetracosahexaenoyl-CoA => (6Z,9Z,12Z,15Z,18Z,21Z)-3-Oxotetracosahexaenoyl-CoA. (3R,6Z,9Z,12Z,15Z,18Z,21Z)-3-Hydroxytetracosahexaenoyl-CoA + NAD+ <=> (6Z,9Z,12Z,15Z,18Z,21Z)-3-Oxotetracosahexaenoyl-CoA + NADH + H+ (R07936, EC 1.1.1.-). Catalysed by (3R)-3-hydroxyacyl-CoA dehydrogenase / 3a,7a,12a-trihydroxy-5b-cholest-24-enoyl-CoA hydratase / enoyl-CoA hydratase 2: hsd17b4.
4. (6Z,9Z,12Z,15Z,18Z,21Z)-3-Oxotetracosahexaenoyl-CoA => (4Z,7Z,10Z,13Z,16Z,19Z)-Docosahexaenoyl-CoA. (4Z,7Z,10Z,13Z,16Z,19Z)-Docosahexaenoyl-CoA + Acetyl-CoA <=> CoA + (6Z,9Z,12Z,15Z,18Z,21Z)-3-Oxotetracosahexaenoyl-CoA (R07937, EC 2.3.1.16, 2.3.1.176). Catalysed by acetyl-CoA acyltransferase 1: acaa1; sterol carrier protein 2: scp2a (111847545).
5. New starting compound: (6Z,9Z,12Z,15Z,18Z)-Tetracosapentaenoyl-CoA => (2E,6Z,9Z,12Z,15Z,18Z)-Tetracosahexaenoyl-CoA. (6Z,9Z,12Z,15Z,18Z)-Tetracosapentaenoyl-CoA + Oxygen <=> (2E,6Z,9Z,12Z,15Z,18Z)-Tetracosahexaenoyl-CoA + Hydrogen peroxide (R07950, EC 1.3.3.6). Catalysed by acyl-CoA oxidase: acox3, acox1.
6. (2E,6Z,9Z,12Z,15Z,18Z)-Tetracosahexaenoyl-CoA => (3R,6Z,9Z,12Z,15Z,18Z)-3-Hydroxytetracosapentaenoyl-CoA. (3R,6Z,9Z,12Z,15Z,18Z)-3-Hydroxytetracosapentaenoyl-CoA <=> (2E,6Z,9Z,12Z,15Z,18Z)-Tetracosahexaenoyl-CoA + H2O (R07951, EC 4.2.1.119). Catalysed by (3R)-3-hydroxyacyl-CoA dehydrogenase / 3a,7a,12a-trihydroxy-5b-cholest-24-enoyl-CoA hydratase / enoyl-CoA hydratase 2: hsd17b4.
7. (3R,6Z,9Z,12Z,15Z,18Z)-3-Hydroxytetracosapentaenoyl-CoA => (6Z,9Z,12Z,15Z,18Z)-3-Oxotetracosapentaenoyl-CoA. (3R,6Z,9Z,12Z,15Z,18Z)-3-Hydroxytetracosapentaenoyl-CoA + NAD+ <=> (6Z,9Z,12Z,15Z,18Z)-3-Oxotetracosapentaenoyl-CoA + NADH + H+ (R07952, EC 1.1.1.-). Catalysed by (3R)-3-hydroxyacyl-CoA dehydrogenase / 3a,7a,12a-trihydroxy-5b-cholest-24-enoyl-CoA hydratase / enoyl-CoA hydratase 2: hsd17b4.
8. (6Z,9Z,12Z,15Z,18Z)-3-Oxotetracosapentaenoyl-CoA => (4Z,7Z,10Z,13Z,16Z)-Docosapentaenoyl-CoA. (4Z,7Z,10Z,13Z,16Z)-Docosapentaenoyl-CoA + Acetyl-CoA <=> CoA + (6Z,9Z,12Z,15Z,18Z)-3-Oxotetracosapentaenoyl-CoA (R07953, EC 2.3.1.16, 2.3.1.176). Catalysed by acetyl-CoA acyltransferase 1: acaa1; sterol carrier protein 2: scp2a.

[Heme biosynthesis, animals and fungi, glycine => heme (module M00868, complete in this genome)]
1. Glycine <=> 5-Aminolevulinate. Succinyl-CoA + Glycine <=> 5-Aminolevulinate + CoA + CO2 (R00830, EC 2.3.1.37). Catalysed by 5-aminolevulinate synthase: alas1 (111837570), 111840350, alas2 (111844758).
2. 5-Aminolevulinate <=> Porphobilinogen. 2 5-Aminolevulinate <=> Porphobilinogen + 2 H2O (R00036, EC 4.2.1.24). Catalysed by porphobilinogen synthase: alad (111847457).
3. Porphobilinogen <=> Hydroxymethylbilane. 4 Porphobilinogen + H2O <=> Hydroxymethylbilane + 4 Ammonia (R00084, EC 2.5.1.61). Catalysed by hydroxymethylbilane synthase: hmbs (111833822), 111846256.
4. Hydroxymethylbilane <=> Uroporphyrinogen III. Hydroxymethylbilane <=> Uroporphyrinogen III + H2O (R03165, EC 4.2.1.75). Catalysed by uroporphyrinogen-III synthase: uros (111853752).
5. Uroporphyrinogen III <=> Coproporphyrinogen III. Uroporphyrinogen III <=> Coproporphyrinogen III + 4 CO2 (R03197, EC 4.1.1.37). Catalysed by uroporphyrinogen decarboxylase: urod (111846012).
6. Coproporphyrinogen III <=> Protoporphyrinogen IX. Coproporphyrinogen III + Oxygen <=> Protoporphyrinogen IX + 2 CO2 + 2 H2O (R03220, EC 1.3.3.3). Catalysed by coproporphyrinogen III oxidase: cpox (111845391).
7. Protoporphyrinogen IX <=> Protoporphyrin. Protoporphyrinogen IX + 3 Oxygen <=> Protoporphyrin + 3 Hydrogen peroxide (R03222, EC 1.3.3.4). Catalysed by protoporphyrinogen/coproporphyrinogen III oxidase: ppox (111835632).
8. Protoporphyrin <=> Heme. Protoporphyrin + Fe2+ <=> Heme + 2 H+ (R00310, EC 4.98.1.1). Catalysed by protoporphyrin/coproporphyrin ferrochelatase: fech (111857322).

[NAD biosynthesis, tryptophan => quinolinate => NAD (module M00912, complete in this genome)]
1. L-Tryptophan <=> L-Formylkynurenine. L-Tryptophan + Oxygen <=> L-Formylkynurenine (R00678, EC 1.13.11.11, 1.13.11.52). Catalysed by tryptophan 2,3-dioxygenase: 111833545, 111837381; indoleamine 2,3-dioxygenase: ido1 (111838843), 111842017, 111842059, 111849886.
2. L-Formylkynurenine <=> L-Kynurenine. L-Formylkynurenine + H2O <=> Formate + L-Kynurenine (R01959, EC 3.5.1.9). Catalysed by arylformamidase: afmid (111846606).
3. L-Kynurenine <=> 3-Hydroxy-L-kynurenine. L-Kynurenine + Oxygen + NADPH + H+ <=> 3-Hydroxy-L-kynurenine + NADP+ + H2O (R01960, EC 1.14.13.9). Catalysed by kynurenine 3-monooxygenase: kmo (111850386).
4. 3-Hydroxy-L-kynurenine <=> 3-Hydroxyanthranilate. 3-Hydroxy-L-kynurenine + H2O <=> 3-Hydroxyanthranilate + L-Alanine (R02668, EC 3.7.1.3). Catalysed by kynureninase: kynu (111846110).
5. 3-Hydroxyanthranilate <=> 2-Amino-3-carboxymuconate semialdehyde. 3-Hydroxyanthranilate + Oxygen <=> 2-Amino-3-carboxymuconate semialdehyde (R02665, EC 1.13.11.6). Catalysed by 3-hydroxyanthranilate 3,4-dioxygenase: haao (111839958).
6. 2-Amino-3-carboxymuconate semialdehyde <=> Quinolinate. Quinolinate + H2O <=> 2-Amino-3-carboxymuconate semialdehyde (R04293). Non-enzymatic.
7. Quinolinate <=> Nicotinate D-ribonucleotide. Nicotinate D-ribonucleotide + Diphosphate + CO2 <=> Quinolinate + 5-Phospho-alpha-D-ribose 1-diphosphate (R03348, EC 2.4.2.19). Catalysed by nicotinate-nucleotide pyrophosphorylase (carboxylating): qprt (111850819).
8. Nicotinate D-ribonucleotide <=> Deamino-NAD+. ATP + Nicotinate D-ribonucleotide <=> Diphosphate + Deamino-NAD+ (R03005, EC 2.7.7.1, 2.7.7.18). Catalysed by nicotinamide mononucleotide adenylyltransferase: nmnat1 (111834390), 111840237, nmnat3 (111847556), nmnat2 (111847671), 111855645.
9. Deamino-NAD+ <=> NAD+. ATP + Deamino-NAD+ + L-Glutamine + H2O <=> AMP + Diphosphate + NAD+ + L-Glutamate (R00257, EC 6.3.5.1). Catalysed by NAD+ synthase (glutamine-hydrolysing): nadsyn1 (111848058).

[Ubiquinone biosynthesis, eukaryotes, 4-hydroxybenzoate + polyprenyl-PP => ubiquinone (module M00128, complete in this genome)]
1. 4-Hydroxybenzoate + all-trans-Polyprenyl diphosphate <=> 4-Hydroxy-3-polyprenylbenzoate. all-trans-Polyprenyl diphosphate + 4-Hydroxybenzoate <=> 4-Hydroxy-3-polyprenylbenzoate + Diphosphate (R05000, EC 2.5.1.39). Catalysed by 4-hydroxybenzoate polyprenyltransferase: coq2 (111838366).
2. 4-Hydroxy-3-polyprenylbenzoate <=> 3,4-Dihydroxy-5-polyprenylbenzoate. 4-Hydroxy-3-polyprenylbenzoate + 2 Reduced [2Fe-2S] ferredoxin + Oxygen + 2 H+ <=> 3,4-Dihydroxy-5-polyprenylbenzoate + 2 Oxidized [2Fe-2S] ferredoxin + H2O (R08770, EC 1.14.15.45). Catalysed by 4-hydroxy-3-polyprenylbenzoate 5-hydroxylase / 2-methoxy-6-polyprenylphenol 4-hydroxylase: coq6 (111852430).
3. 3,4-Dihydroxy-5-polyprenylbenzoate <=> 3-Methoxy-4-hydroxy-5-polyprenylbenzoate. 3,4-Dihydroxy-5-polyprenylbenzoate + S-Adenosyl-L-methionine <=> 3-Methoxy-4-hydroxy-5-polyprenylbenzoate + S-Adenosyl-L-homocysteine (R08771, EC 2.1.1.114). Catalysed by polyprenyldihydroxybenzoate methyltransferase / 3-demethylubiquinol 3-O-methyltransferase: coq3 (111844517).
4. 3-Methoxy-4-hydroxy-5-polyprenylbenzoate <=> 2-Polyprenyl-6-methoxyphenol. 3-Methoxy-4-hydroxy-5-polyprenylbenzoate <=> 2-Polyprenyl-6-methoxyphenol + CO2 (R08772, EC 4.1.1.130). Catalysed by 4-hydroxy-3-methoxy-5-polyprenylbenzoate decarboxylase: coq4 (111848553).
5. 2-Polyprenyl-6-methoxyphenol <=> 2-Methoxy-6-all-trans-polyprenyl-1,4-benzoquinol. 2-Polyprenyl-6-methoxyphenol + 2 Reduced [2Fe-2S] ferredoxin + Oxygen + 2 H+ <=> 2-Methoxy-6-all-trans-polyprenyl-1,4-benzoquinol + 2 Oxidized [2Fe-2S] ferredoxin + H2O (R13426, EC 1.14.15.46). Catalysed by 4-hydroxy-3-polyprenylbenzoate 5-hydroxylase / 2-methoxy-6-polyprenylphenol 4-hydroxylase: coq6.
6. 2-Methoxy-6-all-trans-polyprenyl-1,4-benzoquinol <=> 5-Methoxy-2-methyl-3-(all-trans-polyprenyl)benzene-1,4-diol. S-Adenosyl-L-methionine + 2-Methoxy-6-all-trans-polyprenyl-1,4-benzoquinol <=> S-Adenosyl-L-homocysteine + 5-Methoxy-2-methyl-3-(all-trans-polyprenyl)benzene-1,4-diol (R09737, EC 2.1.1.201). Catalysed by 2-methoxy-6-polyprenyl-1,4-benzoquinol methylase: coq5 (111844148).
7. 5-Methoxy-2-methyl-3-(all-trans-polyprenyl)benzene-1,4-diol => 2-Polyprenyl-3-methyl-6-methoxy-1,4-benzoquinone. Reaction R13456. No gene is listed for this step.
8. 2-Polyprenyl-3-methyl-6-methoxy-1,4-benzoquinone <=> 2-Polyprenyl-3-methyl-5-hydroxy-6-methoxy-1,4-benzoquinone. 2-Polyprenyl-3-methyl-6-methoxy-1,4-benzoquinone + NADH + Oxygen <=> 2-Polyprenyl-3-methyl-5-hydroxy-6-methoxy-1,4-benzoquinone + NAD+ + H2O (R13408, EC 1.14.13.253). Catalysed by 3-demethoxyubiquinone 3-hydroxylase (NADH): coq7 (111850855).
9. 2-Polyprenyl-3-methyl-5-hydroxy-6-methoxy-1,4-benzoquinone <=> Ubiquinone. 2-Polyprenyl-3-methyl-5-hydroxy-6-methoxy-1,4-benzoquinone + S-Adenosyl-L-methionine <=> Ubiquinone + S-Adenosyl-L-homocysteine (R08781, EC 2.1.1.64). Catalysed by polyprenyldihydroxybenzoate methyltransferase / 3-demethylubiquinol 3-O-methyltransferase: coq3.

[Tryptophan metabolism, tryptophan => kynurenine => 2-aminomuconate (module M00038, complete in this genome)]
1. L-Tryptophan <=> L-Formylkynurenine. Reaction R00678 (111833545, 111837381, ido1, 111842017, 111842059, 111849886), as in step 1 of module M00912.
2. L-Formylkynurenine <=> L-Kynurenine. Reaction R01959 (afmid), as in step 2 of module M00912.
3. L-Kynurenine <=> 3-Hydroxy-L-kynurenine. Reaction R01960 (kmo), as in step 3 of module M00912.
4. 3-Hydroxy-L-kynurenine <=> 3-Hydroxyanthranilate. Reaction R02668 (kynu), as in step 4 of module M00912.
5. 3-Hydroxyanthranilate <=> 2-Amino-3-carboxymuconate semialdehyde. Reaction R02665 (haao), as in step 5 of module M00912.
6. 2-Amino-3-carboxymuconate semialdehyde <=> 2-Aminomuconate semialdehyde. 2-Amino-3-carboxymuconate semialdehyde <=> 2-Aminomuconate semialdehyde + CO2 (R04323, EC 4.1.1.45). Catalysed by aminocarboxymuconate-semialdehyde decarboxylase: acmsd (111849068).
7. 2-Aminomuconate semialdehyde <=> 2-Aminomuconate. 2-Aminomuconate semialdehyde + NAD+ + H2O <=> 2-Aminomuconate + H+ + NADH (R03889, EC 1.2.1.32). Catalysed by aminomuconate-semialdehyde dehydrogenase: aldh8a1 (111841199).

[C5 isoprenoid biosynthesis, mevalonate pathway (module M00095, complete in this genome)]
1. Acetyl-CoA <=> Acetoacetyl-CoA. Reaction R00238 (acat2, acat1, acaa2, hadhb, acaa1), as in step 28 of module M00087.
2. Acetoacetyl-CoA + Acetyl-CoA <=> (S)-3-Hydroxy-3-methylglutaryl-CoA. (S)-3-Hydroxy-3-methylglutaryl-CoA + CoA <=> Acetyl-CoA + H2O + Acetoacetyl-CoA (R01978, EC 2.3.3.10). Catalysed by hydroxymethylglutaryl-CoA synthase: hmgcs1 (111834486).
3. (S)-3-Hydroxy-3-methylglutaryl-CoA <=> (R)-Mevalonate. (R)-Mevalonate + CoA + 2 NADP+ <=> (S)-3-Hydroxy-3-methylglutaryl-CoA + 2 NADPH + 2 H+ (R02082, EC 1.1.1.34). Catalysed by hydroxymethylglutaryl-CoA reductase (NADPH): hmgcra (111849962).
4. (R)-Mevalonate <=> (R)-5-Phosphomevalonate. ATP + (R)-Mevalonate <=> ADP + (R)-5-Phosphomevalonate (R02245, EC 2.7.1.36). Catalysed by mevalonate kinase: mvk (111854864).
5. (R)-5-Phosphomevalonate <=> (R)-5-Diphosphomevalonate. ATP + (R)-5-Phosphomevalonate <=> ADP + (R)-5-Diphosphomevalonate (R03245, EC 2.7.4.2). Catalysed by phosphomevalonate kinase: pmvk (111838427).
6. (R)-5-Diphosphomevalonate <=> Isopentenyl diphosphate. ATP + (R)-5-Diphosphomevalonate <=> ADP + Orthophosphate + Isopentenyl diphosphate + CO2 (R01121, EC 4.1.1.33). Catalysed by diphosphomevalonate decarboxylase: mvda (111861204).
7. Isopentenyl diphosphate <=> Dimethylallyl diphosphate (R01123, EC 5.3.3.2). Catalysed by isopentenyl-diphosphate Delta-isomerase: 111840234, idi1 (111840697).

[Purine degradation, xanthine => urea (module M00546, complete in this genome)]
1. Xanthine <=> Urate. Reaction R02103 (xdh), as in step 7 of module M00958. Alternatively: Reaction R02107 (xdh), as in step 7 of module M00958.
2. Urate <=> 5-Hydroxyisourate. Urate + Oxygen + H2O <=> 5-Hydroxyisourate + Hydrogen peroxide (R02106, EC 1.7.3.3). Catalysed by urate oxidase: uox (111860542).
3. 5-Hydroxyisourate <=> 5-Hydroxy-2-oxo-4-ureido-2,5-dihydro-1H-imidazole-5-carboxylate. 5-Hydroxyisourate + H2O <=> 5-Hydroxy-2-oxo-4-ureido-2,5-dihydro-1H-imidazole-5-carboxylate (R06601, EC 3.5.2.17). Catalysed by 5-hydroxyisourate hydrolase: uraha (111832745).
4. 5-Hydroxy-2-oxo-4-ureido-2,5-dihydro-1H-imidazole-5-carboxylate <=> (S)-Allantoin. 5-Hydroxy-2-oxo-4-ureido-2,5-dihydro-1H-imidazole-5-carboxylate <=> (S)-Allantoin + CO2 (R06604, EC 4.1.1.97). Catalysed by 2-oxo-4-hydroxy-4-carboxy-5-ureidoimidazoline decarboxylase: urad (111839101).
5. (S)-Allantoin <=> Allantoate. (S)-Allantoin + H2O <=> Allantoate (R02425, EC 3.5.2.5). Catalysed by allantoinase: 111842954.
6. Allantoate <=> Urea. Allantoate + H2O <=> (S)-Ureidoglycolate + Urea (R02422, EC 3.5.3.4). Catalysed by allantoicase: allc (111850697).

[Steroid hormone biosynthesis, cholesterol => pregnenolone => progesterone (module M00107, complete in this genome)]
1. Cholesterol <=> 20alpha-Hydroxycholesterol. Cholesterol + Oxygen + 2 H+ + 2 Reduced adrenal ferredoxin <=> 20alpha-Hydroxycholesterol + H2O + 2 Oxidized adrenal ferredoxin (R01454, EC 1.14.15.6). Catalysed by cholesterol monooxygenase (side-chain-cleaving): cyp11a1.2 (111846669).
2. 20alpha-Hydroxycholesterol <=> 20alpha,22beta-Dihydroxycholesterol. 20alpha-Hydroxycholesterol + Oxygen + 2 Reduced adrenal ferredoxin + 2 H+ <=> 20alpha,22beta-Dihydroxycholesterol + H2O + 2 Oxidized adrenal ferredoxin (R04854, EC 1.14.15.6). Catalysed by cholesterol monooxygenase (side-chain-cleaving): cyp11a1.2.
3. From the substrate of step 1: Cholesterol <=> 22(R)-Hydroxycholesterol. Cholesterol + Oxygen + 2 Reduced adrenal ferredoxin + 2 H+ <=> 22(R)-Hydroxycholesterol + H2O + 2 Oxidized adrenal ferredoxin (R02723, EC 1.14.15.6). Catalysed by cholesterol monooxygenase (side-chain-cleaving): cyp11a1.2.
4. 22(R)-Hydroxycholesterol <=> 20alpha,22beta-Dihydroxycholesterol. 22(R)-Hydroxycholesterol + Oxygen + 2 Reduced adrenal ferredoxin + 2 H+ <=> 20alpha,22beta-Dihydroxycholesterol + H2O + 2 Oxidized adrenal ferredoxin (R04855, EC 1.14.15.6). Catalysed by cholesterol monooxygenase (side-chain-cleaving): cyp11a1.2.
5. 20alpha,22beta-Dihydroxycholesterol <=> Pregnenolone. 20alpha,22beta-Dihydroxycholesterol + Oxygen + 2 Reduced adrenal ferredoxin + 2 H+ <=> 4-Methylpentanal + Pregnenolone + 2 H2O + 2 Oxidized adrenal ferredoxin (R03933, EC 1.14.15.6). Catalysed by cholesterol monooxygenase (side-chain-cleaving): cyp11a1.2.
6. Pregnenolone <=> Progesterone. Pregnenolone + NAD+ <=> Progesterone + NADH + H+ (R02216, EC 1.1.1.145, 5.3.3.1). Catalysed by 3beta-hydroxy-Delta5-steroid dehydrogenase / steroid Delta-isomerase: 111860692.

[C19/C18-Steroid hormone biosynthesis, pregnenolone => androstenedione => estrone (module M00110, complete in this genome)]
1. Pregnenolone <=> 17alpha-Hydroxypregnenolone. Pregnenolone + [Reduced NADPH---hemoprotein reductase] + Oxygen <=> 17alpha-Hydroxypregnenolone + [Oxidized NADPH---hemoprotein reductase] + H2O (R03783, EC 1.14.14.19). Catalysed by steroid 17alpha-monooxygenase / 17alpha-hydroxyprogesterone deacetylase: cyp17a1 (111836781), cyp17a2 (111859263).
2. 17alpha-Hydroxypregnenolone <=> Dehydroepiandrosterone. 17alpha-Hydroxypregnenolone + [Reduced NADPH---hemoprotein reductase] + Oxygen <=> Dehydroepiandrosterone + Acetate + [Oxidized NADPH---hemoprotein reductase] + H2O (R08517, EC 1.14.14.32). Catalysed by steroid 17alpha-monooxygenase / 17alpha-hydroxyprogesterone deacetylase: cyp17a1, cyp17a2.
3. Dehydroepiandrosterone <=> Androstenedione. Dehydroepiandrosterone + NAD+ <=> Androstenedione + NADH + H+ (R01837, EC 1.1.1.145, 5.3.3.1). Catalysed by 3beta-hydroxy-Delta5-steroid dehydrogenase / steroid Delta-isomerase: 111860692.
4. Androstenedione <=> 19-Hydroxyandrost-4-ene-3,17-dione. Androstenedione + [Reduced NADPH---hemoprotein reductase] + Oxygen <=> 19-Hydroxyandrost-4-ene-3,17-dione + [Oxidized NADPH---hemoprotein reductase] + H2O (R01840, EC 1.14.14.14). Catalysed by aromatase: 111846707.
5. 19-Hydroxyandrost-4-ene-3,17-dione <=> 19-Oxoandrost-4-ene-3,17-dione. 19-Hydroxyandrost-4-ene-3,17-dione + [Reduced NADPH---hemoprotein reductase] + Oxygen <=> 19-Oxoandrost-4-ene-3,17-dione + [Oxidized NADPH---hemoprotein reductase] + 2 H2O (R04759, EC 1.14.14.14). Catalysed by aromatase: 111846707.
6. 19-Oxoandrost-4-ene-3,17-dione <=> Estrone. 19-Oxoandrost-4-ene-3,17-dione + Oxygen + [Reduced NADPH---hemoprotein reductase] <=> Estrone + Formate + [Oxidized NADPH---hemoprotein reductase] + H2O (R02351, EC 1.14.14.14). Catalysed by aromatase: 111846707.

[Pyrimidine degradation, uracil => beta-alanine, thymine => 3-aminoisobutanoate (module M00046, complete in this genome)]
1. Uracil <=> 5,6-Dihydrouracil. 5,6-Dihydrouracil + NADP+ <=> Uracil + NADPH + H+ (R00978, EC 1.3.1.2). Catalysed by dihydropyrimidine dehydrogenase (NADP+): dpyda (111840098).
2. 5,6-Dihydrouracil <=> 3-Ureidopropionate. 5,6-Dihydrouracil + H2O <=> 3-Ureidopropionate (R02269, EC 3.5.2.2). Catalysed by dihydropyrimidinase: dpys (111845908).
3. 3-Ureidopropionate <=> beta-Alanine. 3-Ureidopropionate + H2O <=> beta-Alanine + CO2 + Ammonia (R00905, EC 3.5.1.6). Catalysed by beta-ureidopropionase: upb1 (111855122).
4. New starting compound: Thymine <=> (R)-5,6-Dihydrothymine. (R)-5,6-Dihydrothymine + NADP+ <=> Thymine + NADPH + H+ (R01415, EC 1.3.1.2). Catalysed by dihydropyrimidine dehydrogenase (NADP+): dpyda.
5. (R)-5,6-Dihydrothymine <=> (R)-3-Ureidoisobutyrate. (R)-5,6-Dihydrothymine + H2O <=> (R)-3-Ureidoisobutyrate (R03055, EC 3.5.2.2). Catalysed by dihydropyrimidinase: dpys.
